Cardiolipin Biosynthesis CL(i-15:0/i-20:0/a-21:0/25:0) (PW557253)

Organism: Mus musculus
Category: Metabolic
Propagated by homology from PW502564

Description
Cardiolipin (CL) is an important component of the inner mitochondrial membrane where it constitutes about 20% of the total lipid composition. It is essential for the optimal function of numerous enzymes that are involved in mitochondrial energy metabolism (Wikipedia). Cardiolipin biosynthesis occurs mainly in the mitochondria, but there also exists an alternative synthesis route for CDP-diacylglycerol that takes place in the endoplasmic reticulum. This second route may supplement this pathway. All membrane-localized enzymes are coloured dark green in the image. First, dihydroxyacetone phosphate (or glycerone phosphate) from glycolysis is used by the cytosolic enzyme glycerol-3-phosphate dehydrogenase [NAD(+)] to synthesize sn-glycerol 3-phosphate. Second, the mitochondrial outer membrane enzyme glycerol-3-phosphate acyltransferase esterifies an acyl-group to the sn-1 position of sn-glycerol 3-phosphate to form 1-acyl-sn-glycerol 3-phosphate (lysophosphatidic acid or LPA). Third, the enzyme 1-acyl-sn-glycerol-3-phosphate acyltransferase converts LPA into phosphatidic acid (PA or 1,2-diacyl-sn-glycerol 3-phosphate) by esterifying an acyl-group to the sn-2 position of the glycerol backbone. PA is then transferred to the inner mitochondrial membrane to continue cardiolipin synthesis. Fourth, magnesium-dependent phosphatidate cytidylyltransferase catalyzes the conversion of PA into CDP-diacylglycerol. Fifth, CDP-diacylglycerol--glycerol-3-phosphate 3-phosphatidyltransferase synthesizes phosphatidylglycerophosphate (PGP). Sixth, phosphatidylglycerophosphatase and protein-tyrosine phosphatase dephosphorylates PGP to form phosphatidylglycerol (PG). Last, cardiolipin synthase catalyzes the synthesis of cardiolipin by transferring a phosphatidyl group from a second CDP-diacylglycerol to PG. It requires a divalent metal cation cofactor.

Reactions among these elements
1. Dihydroxyacetone phosphate + NADH => Glycerol 3-phosphate + NAD; catalysed by Glycerol-3-phosphate dehydrogenase [NAD(+)], cytoplasmic (Gpd1)
2. Isopentadecanoyl-CoA + Glycerol 3-phosphate => Coenzyme A + LysoPA(i-15:0/0:0); catalysed by Glycerol-3-phosphate acyltransferase

Proteins
Glycerol-3-phosphate dehydrogenase [NAD(+)], cytoplasmic (Gpd1, P13707); Glycerol-3-phosphate dehydrogenase [NAD(+)], cytoplasmic (Gpd1, Q5DTS5); 1-Acyl-sn-glycerol-3-phosphate acyltransferase epsilon (Agpat5, Q9D1E8); 1-acyl-sn-glycerol-3-phosphate acyltransferase epsilon (Agpat5, Q8CGN6); Phosphatidate cytidylyltransferase 2 (Cds2, Q99L43); Phosphatidate cytidylyltransferase 2 (Cds2, Q6NSU1); CDP-diacylglycerol--glycerol-3-phosphate 3-phosphatidyltransferase, mitochondrial (Pgs1, Q8BHF7); CDP-diacylglycerol--glycerol-3-phosphate 3-phosphatidyltransferase, mitochondrial (Pgs1, Q8R4R7); Phosphatidylglycerophosphatase and protein-tyrosine phosphatase 1 (Ptpmt1, Q66GT5); Phosphatidylglycerophosphatase and protein-tyrosine phosphatase 1 (Ptpmt1, Q9D622); Glycerol-3-phosphate acyltransferase; Cardiolipin synthase

Genes in the diagram
Gpam, Crls1

Metabolites
CDP-DG(i-15:0/i-20:0); Coenzyme A; Cytidine monophosphate; Cytidine triphosphate; Dihydroxyacetone phosphate; Glycerol 3-phosphate; Hydrogen Ion; Isoeicosanoyl-CoA; Isopentadecanoyl-CoA; LysoPA(i-15:0/0:0); NAD; NADH; PG(16:0/16:0); Phosphate; Pyrophosphate; Water